One subsystem of Model Exported from COBRA Toolbox (emilpaulitz/PCM), a genome-scale metabolic model of an organism or community that the file does not name: 6 reactions and 3 genes.

1. (R)-S-Lactoylglutathione hydrolase
   H2O, water + (R)-S-Lactoylglutathione → Glutathione + 2 H+, proton + (R)-Lactate  (chloroplast)
   Genes: ATTsu_0_1G15010

2. (R)-S-Lactoylglutathione hydrolase (reversible)
   Glutathione + 2 H+, proton + (R)-Lactate → H2O, water + (R)-S-Lactoylglutathione  (chloroplast)
   Genes: ATTsu_0_1G15010

3. (R)-S-Lactoylglutathione hydrolase
   H2O, water + (R)-S-Lactoylglutathione → Glutathione + 2 H+, proton + (R)-Lactate  (chloroplast)
   Genes: ATTsu_0_2G30600

4. (R)-S-Lactoylglutathione hydrolase (reversible)
   Glutathione + 2 H+, proton + (R)-Lactate → H2O, water + (R)-S-Lactoylglutathione  (chloroplast)
   Genes: ATTsu_0_2G30600

5. (R)-S-Lactoylglutathione methylglyoxal-lyase (isomerizing)
   (R)-S-Lactoylglutathione → Glutathione + H+, proton + Methylglyoxal  (chloroplast)
   Genes: ATTsu_0_1G60030

6. (R)-S-Lactoylglutathione methylglyoxal-lyase (isomerizing) (reversible)
   Glutathione + H+, proton + Methylglyoxal → (R)-S-Lactoylglutathione  (chloroplast)
   Genes: ATTsu_0_1G60030

Subsystem: MetaCyc:methylglyoxal degradation I